Cardiolipin Biosynthesis CL(16:0/18:2(9Z,12Z)/18:2(9Z,12Z)/22:5(7Z,10Z,13Z,16Z,19Z)) (SMP0027288, PW028165)

Organism: Homo sapiens
Category: Metabolic

Description:
Cardiolipin (CL) is an important component of the inner mitochondrial membrane where it constitutes about 20% of the total lipid composition. It is essential for the optimal function of numerous enzymes that are involved in mitochondrial energy metabolism. (Wikipedia) Cardiolipin biosynthesis occurs mainly in the mitochondria, but there also exists an alternative synthesis route for CDP-diacylglycerol that takes place in the endoplasmic reticulum. This second route may supplement this pathway. All membrane-localized enzymes are coloured dark green in the image. First, dihydroxyacetone phosphate (or glycerone phosphate) from glycolysis is used by the cytosolic enzyme glycerol-3-phosphate dehydrogenase [NAD(+)] to synthesize sn-glycerol 3-phosphate. Second, the mitochondrial outer membrane enzyme glycerol-3-phosphate acyltransferase esterifies an acyl-group to the sn-1 position of sn-glycerol 3-phosphate to form 1-acyl-sn-glycerol 3-phosphate (lysophosphatidic acid or LPA). Third, the enzyme 1-acyl-sn-glycerol-3-phosphate acyltransferase converts LPA into phosphatidic acid (PA or 1,2-diacyl-sn-glycerol 3-phosphate) by esterifying an acyl-group to the sn-2 position of the glycerol backbone. PA is then transferred to the inner mitochondrial membrane to continue cardiolipin synthesis. Fourth, magnesium-dependent phosphatidate cytidylyltransferase catalyzes the conversion of PA into CDP-diacylglycerol. Fifth, CDP-diacylglycerol--glycerol-3-phosphate 3-phosphatidyltransferase synthesizes phosphatidylglycerophosphate (PGP). Sixth, phosphatidylglycerophosphatase and protein-tyrosine phosphatase dephosphorylates PGP to form phosphatidylglycerol (PG). Last, cardiolipin synthase catalyzes the synthesis of cardiolipin by transferring a phosphatidyl group from a second CDP-diacylglycerol to PG. It requires a divalent metal cation cofactor.

Reactions and transport:
1. NADH + Dihydroxyacetone phosphate + Hydrogen Ion => NAD + Glycerol 3-phosphate; catalysed by Glycerol-3-phosphate dehydrogenase [NAD(+)], cytoplasmic (GPD1)
2. Palmityl-CoA + Glycerol 3-phosphate => Coenzyme A + LPA(16:0/0:0); catalysed by Glycerol-3-phosphate acyltransferase 1, mitochondrial (GPAM)
3. Linoleoyl-CoA + LPA(16:0/0:0) => Coenzyme A + PA(16:0/18:2(9Z,12Z)); catalysed by 1-acyl-sn-glycerol-3-phosphate acyltransferase epsilon (AGPAT5)
4. Cytidine triphosphate + PA(16:0/18:2(9Z,12Z)) => CDP-DG(16:0/18:2(9Z,12Z)) + Pyrophosphate; catalysed by Phosphatidate cytidylyltransferase 2 (CDS2); EC 2.7.7.41
5. CDP-DG(16:0/18:2(9Z,12Z)) + Glycerol 3-phosphate => Cytidine monophosphate + PGP(16:0/18:2(9Z,12Z)); catalysed by CDP-diacylglycerol--glycerol-3-phosphate 3-phosphatidyltransferase, mitochondrial (PGS1); EC 2.7.8.5
6. Water + PGP(16:0/18:2(9Z,12Z)) => PG(16:0/18:2(9Z,12Z)) + Phosphate; catalysed by Phosphatidylglycerophosphatase and protein-tyrosine phosphatase 1 (PTPMT1)
7. PG(16:0/18:2(9Z,12Z)) + CDP-DG(18:2(9Z,12Z)/22:5(7Z,10Z,13Z,16Z,19Z)) => Cytidine monophosphate + CL(16:0/18:2(9Z,12Z)/18:2(9Z,12Z)/22:5(7Z,10Z,13Z,16Z,19Z)); catalysed by Cardiolipin synthase (CRLS1)

Linked pathways:
Glycolysis via Dihydroxyacetone phosphate

Proteins:
Phosphatidate cytidylyltransferase 2 (CDS2, O95674); Cardiolipin synthase (CRLS1, Q9UJA2); CDP-diacylglycerol--glycerol-3-phosphate 3-phosphatidyltransferase, mitochondrial (PGS1, Q32NB8); Glycerol-3-phosphate acyltransferase 1, mitochondrial (GPAM, Q9HCL2); Glycerol-3-phosphate dehydrogenase [NAD(+)], cytoplasmic (GPD1, P21695); Phosphatidylglycerophosphatase and protein-tyrosine phosphatase 1 (PTPMT1, Q8WUK0); 1-acyl-sn-glycerol-3-phosphate acyltransferase epsilon (AGPAT5, Q9NUQ2)

Metabolites:
CDP-DG(16:0/18:2(9Z,12Z)); CDP-DG(18:2(9Z,12Z)/22:5(7Z,10Z,13Z,16Z,19Z)); CL(16:0/18:2(9Z,12Z)/18:2(9Z,12Z)/22:5(7Z,10Z,13Z,16Z,19Z)); Coenzyme A; Cytidine monophosphate; Cytidine triphosphate; Dihydroxyacetone phosphate; Glycerol 3-phosphate; Hydrogen Ion; LPA(16:0/0:0); Linoleoyl-CoA; NAD; NADH; PA(16:0/18:2(9Z,12Z)); PG(16:0/18:2(9Z,12Z)); PGP(16:0/18:2(9Z,12Z)); Palmityl-CoA; Phosphate; Pyrophosphate; Water

References:
PMID 16678169, PMID 21173190, PMID 22409430, PMID 18238778, PMID 16460752, PMID 24549054, PMID 7772607, PMID 14702039, PMID 17974005